Threonine and Lysine Metabolism in Cryptosporidium hominis
Subsystem of all_models_refined (auz107/DS_Lab), a genome-scale metabolic model of Cryptosporidium hominis. It holds 3 reactions.
The model file names no subsystems; reactions are grouped by the subsystem or pathway that their identifiers have in BiGG, VMH, KEGG or MetaCyc, so a group may be only a fragment of its pathway.

1. L aminoadipate semialdehyde dehydrogenase  NADPH, EC 1.2.1.95, 1.2.1.
   H+ + L 2 Aminoadipate C6H10NO4 + ATP C10H12N5O13P3 + NADPH -> L 2 Aminoadipate 6 semialdehyde C6H11NO3 + AMP C10H12N5O7P + NADP+ + Diphosphate  (cytosol)

2. L aminoadipate semialdehyde dehydrogenase  NADH, EC 1.2.1.31
   H+ + NADH + L 2 Aminoadipate C6H10NO4 + ATP C10H12N5O13P3 -> NAD+ + L 2 Aminoadipate 6 semialdehyde C6H11NO3 + AMP C10H12N5O7P + Diphosphate  (cytosol)

3. Homoserine kinase, EC 2.7.1.39
   ATP C10H12N5O13P3 + hom-L -> H+ + ADP C10H12N5O10P2 + O-Phospho-L-homoserine  (cytosol)